One subsystem of Path2Models BMID000000141911, a genome-scale metabolic model of Acidianus hospitalis (strain W1): 3 reactions and 5 genes.
The model assigns no subsystems; reactions are grouped by the KEGG pathway of their KEGG reaction, so a group may be only a fragment of its pathway. Arrows are two-way because the pipeline did not curate directions.

reaction | equation | compartment | EC | gene rule | PMID
dTDP-6-deoxy-L-talose:NADP+ 4-oxidoreductase | H(+) + dTDP-4-dehydro-6-deoxy-L-mannose(2-) + NADPH <-> NADP(+) + dTDP-6-deoxy-beta-L-mannose | intracellular | 1.1.1.133, 1.1.1.134 | AHOS_RS00655 [Ahos_0129] or MetaCyc_GHY6_129_MONOMER | -
dTDPglucose 4,6-hydro-lyase | H2O + dTDP-4-dehydro-6-deoxy-alpha-D-glucose <-> dTDP-alpha-D-glucose | intracellular | 4.2.1.46 | AHOS_RS08410 [Ahos_1615] or MetaCyc_GHY6_1678_MONOMER | -
dTTP:alpha-D-glucose-1-phosphate thymidylyltransferase | H(+) + diphosphate(3-) + dTDP-alpha-D-glucose <-> H(+) + dTTP(3-) + alpha-D-glucose 1-phosphate(2-) | intracellular | 2.7.7.24, 2.7.7.33 | AHOS_RS07545 [Ahos_1458] | -

Subsystem: Polyketide sugar unit biosynthesis